Glycolysis / Gluconeogenesis in Hoylesella timonensis
Subsystem of 386414.5 (emmamglass/ProbioticsAndWomensHealth), a genome-scale metabolic model of Hoylesella timonensis. It holds 21 reactions and 29 genes.
The model file names no subsystems; reactions are grouped by the subsystem or pathway that their identifiers have in BiGG, VMH, KEGG or MetaCyc, so a group may be only a fragment of its pathway.
The model names genes by KEGG entries, such as pje:CRM71_09505. These are probably homologs, not this organism's own genes.

reaction | equation | compartment | EC | gene rule | PMID
3-PGK | 3-Phosphoglycerate + ATP <=> 1,3-Bisphospho-D-glycerate + ADP | cytosol | 2.7.2.3 | pje:CRM71_09505 | -
3-phosphoglyceraldehyde dehydrogenase | NAD + Phosphate + Glyceraldehyde3-phosphate <=> NADH + H+ + 1,3-Bisphospho-D-glycerate | cytosol | 1.2.1.12, 1.2.1.59 | pit:PIN17_A1294 | -
Acetyl-Coa Synthetase | ATP + CoA + Acetate => PPi + AMP + Acetyl-CoA + H+ | cytosol | 6.2.1.1 | pdt:Prede_0152 or rch:RUM_09930 | -
pyruvate synthase | CoA + Pyruvate + 2 Oxidizedferredoxin <=> CO2 + Acetyl-CoA + H+ + 2 Reducedferredoxin | cytosol | 1.2.7.-, 1.2.7.1 | peo:AS203_00305 or peo:AS203_04280 or peo:AS203_00300 | -
Alpha-D-Glucose-1-Phosphate Phosphohydrolase | H2O + Glucose-1-phosphate => Phosphate + ALPHA-D-GLUCOSE | cytosol | 3.1.3.10 | pro:HMPREF0669_00989 | -
ATP:alpha-D-glucose 6-phosphotransferase | ALPHA-D-GLUCOSE + ATP <=> 6-O-phosphonato-alpha-D-glucopyranose + ADP + H+ | cytosol | 2.7.1.1, 2.7.1.2 | parc:CI960_06515 or poc:NCTC13071_01920 or myl:C3E77_01360 or amt:Amet_4121 or pro:HMPREF0669_01079 | -
RXN-6182 | 6-O-phosphonato-alpha-D-glucopyranose <=> 6-O-phosphonato-beta-D-fructofuranose | cytosol | 5.3.1.9 | poc:NCTC13071_00339 | -
6-phosphofructokinase | ATP + 6-O-phosphonato-beta-D-fructofuranose <=> 1,6-di-O-phosphonato-beta-D-fructofuranose + ADP + H+ | cytosol | 2.7.1.11 | peo:AS203_05040 | -
D-fructose 1,6-diphosphatase | H2O + 1,6-di-O-phosphonato-beta-D-fructofuranose <=> Phosphate + 6-O-phosphonato-beta-D-fructofuranose | cytosol | 3.1.3.11 | poc:NCTC13071_01588 | -
1,6-Diphosphofructose aldolase | 1,6-di-O-phosphonato-beta-D-fructofuranose <=> Glycerone-phosphate + Glyceraldehyde3-phosphate | cytosol | 4.1.2.13 | peo:AS203_01630 | -
Triosephosphate Isomerase | Glyceraldehyde3-phosphate <=> Glycerone-phosphate | cytosol | 5.3.1.1 | peo:AS203_08950 or pru:PRU_1860 | -
2-Phospho-D-glycerate 2,3-phosphomutase | 3-Phosphoglycerate <=> 2-Phospho-D-glycerate | cytosol | 5.4.2.1, 5.4.2.11, 5.4.2.12 | pje:CRM71_12930 or pje:CRM71_00875 | -
14-3-2-protein | 2-Phospho-D-glycerate <=> H2O + Phosphoenolpyruvate | cytosol | 4.2.1.11 | pdt:Prede_0704 | -
ATP:oxaloacetate carboxy-lyase (transphosphorylating) | ATP + Oxaloacetate <=> ADP + CO2 + Phosphoenolpyruvate | cytosol | 4.1.1.49 | poc:NCTC13071_00856 | -
ATP:pyruvate 2-O-phosphotransferase | ADP + Phosphoenolpyruvate + H+ <=> ATP + Pyruvate | cytosol | 2.7.1.40 | peo:AS203_08800 | -
Aldose 1-epimerase | D-Glucose <=> beta-D-Glucose | cytosol | 5.1.3.3 | peo:AS203_09170 or pdt:Prede_1731 | -
Glucokinase | beta-D-Glucose + ATP <=> beta-D-Glucose 6-phosphate + ADP + H+ | cytosol | 2.7.1.1, 2.7.1.2 | parc:CI960_06515 or poc:NCTC13071_01920 or myl:C3E77_01360 or amt:Amet_4121 or pro:HMPREF0669_01079 | -
Glucose-6-Phosphate Isomerase | D-glucose-6-phosphate <=> beta-D-Glucose 6-phosphate | cytosol | 5.1.3.15, 5.3.1.9 | poc:NCTC13071_00339 | -
Glucose-6-Phosphate Isomerase | beta-D-Glucose 6-phosphate <=> D-fructose-6-phosphate | cytosol | 5.3.1.9 | poc:NCTC13071_00339 | -
Phosphoglucomutase | Glucose-1-phosphate <=> D-glucose-6-phosphate | cytosol | 5.4.2.2, 5.4.2.5 | peo:AS203_07845 or salx:SALLE_v1c03860 | -
Enzyme N6-(Dihydrolipoyl)Lysine:Nad+ Oxidoreductase; Dihydrolipoyl Dehydrogenase | Dihydrolipoamide-E + NAD <=> Enzyme N6-(lipoyl)lysine + NADH + H+ | cytosol | 1.8.1.4 | peo:AS203_07195 | -

Genes: parc:CI960_06515, poc:NCTC13071_01920, myl:C3E77_01360, amt:Amet_4121, pro:HMPREF0669_01079, pje:CRM71_09505, pdt:Prede_0152, rch:RUM_09930, peo:AS203_08950, pru:PRU_1860, pro:HMPREF0669_00989, pje:CRM71_12930, pje:CRM71_00875, peo:AS203_00305, peo:AS203_04280, peo:AS203_00300, peo:AS203_09170, pdt:Prede_1731, peo:AS203_05040, poc:NCTC13071_01588, peo:AS203_07845, salx:SALLE_v1c03860, peo:AS203_07195, pit:PIN17_A1294, peo:AS203_01630, poc:NCTC13071_00856, peo:AS203_08800, pdt:Prede_0704, poc:NCTC13071_00339